One subsystem of Mergem of iABA974 (mergem v1.1.0) (AzizBenA/iABA974_SoF1_GEM), a genome-scale metabolic model of an organism or community that the file does not name: 86 reactions and 4 genes.
The model file names no subsystems; reactions are grouped by the subsystem or pathway that their identifiers have in BiGG, VMH, KEGG or MetaCyc, so a group may be only a fragment of its pathway.

1. 3 Hydroxyacyl ACPCoA Transacylase
   (R)-3-Hydroxytetradecanoyl-[acyl-carrier protein] + Coenzyme A <-> Acyl carrier protein + (R)-3-hydroxytetradecanoyl-coa  (cytosol)

2. 3 hydroxyacyl Coa dehydratase   3R  3 hydroxytetradecanoyl CoA
   (R)-3-hydroxytetradecanoyl-coa <-> H2O + Trans-Tetradec-2-enoyl-CoA  (cytosol)
   Genes: AAFOLC_13640

3. R hydroxy acyl CoA thioesterase  C140
   (R)-3-hydroxytetradecanoyl-coa + H2O -> 3 Hydroxytetradecanoic acid + Coenzyme A + H+  (cytosol)
   Genes: AAFOLC_00890

4. R 3 Hydroxyacid Acyl CoA Synthetase  C140
   3 Hydroxytetradecanoic acid + ATP + Coenzyme A -> (R)-3-hydroxytetradecanoyl-coa + AMP + Diphosphate  (cytosol)

5. 3R  3 Hydroxyacyl CoANADP oxidoreductase, EC 1.1.1.36
   3-Oxotetradecanoyl-CoA + H+ + Nicotinamide adenine dinucleotide phosphate - reduced <-> (R)-3-hydroxytetradecanoyl-coa + Nicotinamide adenine dinucleotide phosphate  (cytosol)
   Genes: AAFOLC_09690

6. 3 Hydroxy 4 Acetylthiobutanoyl CoA Hydrolase
   3 Hydroxy 4 acetylthiobutanyl CoA + H2O -> 3 Hydroxy 4 acetylthiobutanoic acid + Coenzyme A + H+  (cytosol)
   Genes: AAFOLC_00890

7. 3 hydroxyacyl Coa dehydratase   3R  3 hydroxypentanoyl CoA
   3 Hydroxpypentoyl CoA <-> H2O + Pent-2-enoyl-CoA  (cytosol)
   Genes: AAFOLC_09565 or AAFOLC_13640

8. R hydroxy acyl CoA thioesterase  C50
   3 Hydroxpypentoyl CoA + H2O -> 3 Hydroxypentanoic acid + Coenzyme A + H+  (cytosol)
   Genes: AAFOLC_00890

9. 3R  3 Hydroxyacyl CoANADP oxidoreductase, EC 1.1.1.36
   3-Oxodecanoyl-CoA + H+ + Nicotinamide adenine dinucleotide phosphate - reduced <-> (R)-Hydroxydecanoyl-CoA + Nicotinamide adenine dinucleotide phosphate  (cytosol)
   Genes: AAFOLC_09690

10. 3 hydroxyacyl Coa dehydratase   3R  3 hydroxydecanoyl CoA
   (R)-Hydroxydecanoyl-CoA <-> Trans-Dec-2-enoyl-CoA + H2O  (cytosol)
   Genes: AAFOLC_13640

11. R hydroxy acyl CoA thioesterase  C100
   (R)-Hydroxydecanoyl-CoA + H2O -> 3 hydroxydecanoic acid + Coenzyme A + H+  (cytosol)
   Genes: AAFOLC_00890

12. R 3 Hydroxyacid Acyl CoA Synthetase  C100
   3 hydroxydecanoic acid + ATP + Coenzyme A -> (R)-Hydroxydecanoyl-CoA + AMP + Diphosphate  (cytosol)

13. 3R  3 Hydroxyacyl CoANADP oxidoreductase
   3 oxo 4Z decenoyl CoA + H+ + Nicotinamide adenine dinucleotide phosphate - reduced <-> 3 Hydroxy 4Z decenoyl CoA + Nicotinamide adenine dinucleotide phosphate  (cytosol)
   Genes: AAFOLC_09690

14. 3 hydroxyacyl Coa dehydratase   R  3 hydroxy  4Z  decenyl CoA
   3 Hydroxy 4Z decenoyl CoA <-> 2 trans 4 cis decadienoyl CoA + H2O  (cytosol)
   Genes: AAFOLC_13640

15. R hydroxy phenyl acyl CoA thioesterase  C101
   3 Hydroxy 4Z decenoyl CoA + H2O -> 3 Hydroxy 4Z decenic acid + Coenzyme A + H+  (cytosol)
   Genes: AAFOLC_00890

16. R 3 Hydroxyacid Acyl CoA Synthetase  C101
   3 Hydroxy 4Z decenic acid + ATP + Coenzyme A -> 3 Hydroxy 4Z decenoyl CoA + AMP + Diphosphate  (cytosol)

17. R  Hydroxyacyl CoANADP oxidoreductase, EC 1.1.1.36
   3-Oxododecanoyl-CoA + H+ + Nicotinamide adenine dinucleotide phosphate - reduced <-> (R)-3-Hydroxydodecanoyl-CoA + Nicotinamide adenine dinucleotide phosphate  (cytosol)
   Genes: AAFOLC_09690

18. 3 hydroxyacyl Coa dehydratase   3R  3 hydroxydodecanoyl CoA, EC 4.2.1.119
   (R)-3-Hydroxydodecanoyl-CoA <-> Trans-Dodec-2-enoyl-CoA + H2O  (cytosol)
   Genes: AAFOLC_13640

19. R hydroxy acyl CoA thioesterase  C120
   (R)-3-Hydroxydodecanoyl-CoA + H2O -> 3 Hydroxydodecanoic acid + Coenzyme A + H+  (cytosol)
   Genes: AAFOLC_00890

20. R 3 Hydroxyacid Acyl CoA Synthetase  C120
   3 Hydroxydodecanoic acid + ATP + Coenzyme A -> (R)-3-Hydroxydodecanoyl-CoA + AMP + Diphosphate  (cytosol)

21. R  Hydroxyacyl CoANADP oxidoreductase
   3 oxo 5Z dodedecenyl CoA + H+ + Nicotinamide adenine dinucleotide phosphate - reduced <-> (R)-Hydroxydodecanoyl-5-en-CoA + Nicotinamide adenine dinucleotide phosphate  (cytosol)
   Genes: AAFOLC_09690

22. 3 hydroxyacyl Coa dehydratase   3R  3 hydroxy  5Z  dodedecenyl CoA
   (R)-Hydroxydodecanoyl-5-en-CoA <-> Trans cis dodedeca 2 5 dienoyl CoA + H2O  (cytosol)
   Genes: AAFOLC_13640

23. R hydroxy acyl CoA thioesterase  C121
   (R)-Hydroxydodecanoyl-5-en-CoA + H2O -> 3 Hydroxydodecanoic 5 en acid + Coenzyme A + H+  (cytosol)
   Genes: AAFOLC_00890

24. R 3 Hydroxyacid Acyl CoA Synthetase  C121
   3 Hydroxydodecanoic 5 en acid + ATP + Coenzyme A -> (R)-Hydroxydodecanoyl-5-en-CoA + AMP + Diphosphate  (cytosol)

25. R  Hydroxyacyl CoANADP oxidoreductase
   3 oxo 6Z dodedecenyl CoA + H+ + Nicotinamide adenine dinucleotide phosphate - reduced <-> 3 hydroxy 6Z dodedecenyl CoA + Nicotinamide adenine dinucleotide phosphate  (cytosol)
   Genes: AAFOLC_09690

26. 3 hydroxyacyl Coa dehydratase   R  3 hydroxy  6Z  dodedecenyl CoA
   3 hydroxy 6Z dodedecenyl CoA <-> Trans cis dodedec 2 6 dienoyl CoA + H2O  (cytosol)
   Genes: AAFOLC_13640

27. R hydroxy acyl CoA thioesterase  C121d6
   3 hydroxy 6Z dodedecenyl CoA + H2O -> 3 Hydroxydodecanoic 6 en acid + Coenzyme A + H+  (cytosol)
   Genes: AAFOLC_00890

28. R 3 Hydroxyacid Acyl CoA Synthetase  C121d6
   3 Hydroxydodecanoic 6 en acid + ATP + Coenzyme A -> 3 hydroxy 6Z dodedecenyl CoA + AMP + Diphosphate  (cytosol)

29. R  Hydroxyacyl CoANADP oxidoreductase
   3 oxo 5Z tetradecenyl CoA + H+ + Nicotinamide adenine dinucleotide phosphate - reduced <-> 3 hydroxy 5Z tetradecenyl CoA + Nicotinamide adenine dinucleotide phosphate  (cytosol)
   Genes: AAFOLC_09690

30. 3 hydroxyacyl Coa dehydratase   3R  3 hydroxy  5Z  tetradecenyl CoA
   3 hydroxy 5Z tetradecenyl CoA <-> H2O + Trans cis tetradeca 2 5 dienoyl CoA  (cytosol)
   Genes: AAFOLC_13640

31. R hydroxy acyl CoA thioesterase  C141
   3 hydroxy 5Z tetradecenyl CoA + H2O -> 3 hydroxy 5Z tetradecenic acid + Coenzyme A + H+  (cytosol)
   Genes: AAFOLC_00890

32. R 3 Hydroxyacid Acyl CoA Synthetase  C141
   3 hydroxy 5Z tetradecenic acid + ATP + Coenzyme A -> 3 hydroxy 5Z tetradecenyl CoA + AMP + Diphosphate  (cytosol)

33. R  Hydroxyacyl CoANADP oxidoreductase
   3 oxo 7Z tetradecenyl CoA + H+ + Nicotinamide adenine dinucleotide phosphate - reduced <-> (R)-3-hydroxy-cis-myristol-7-eoyl-CoA + Nicotinamide adenine dinucleotide phosphate  (cytosol)
   Genes: AAFOLC_09690

34. 3 hydroxyacyl Coa dehydratase   3R  3 hydroxy  7Z  tetradecenyl CoA
   (R)-3-hydroxy-cis-myristol-7-eoyl-CoA <-> H2O + Trans cis tetradeca 2 7 dienoyl CoA  (cytosol)
   Genes: AAFOLC_13640

35. R hydroxy acyl CoA thioesterase  C141
   (R)-3-hydroxy-cis-myristol-7-eoyl-CoA + H2O -> 3 hydroxy cis myristol 7 en + Coenzyme A + H+  (cytosol)
   Genes: AAFOLC_00890

36. R 3 Hydroxyacid Acyl CoA Synthetase  C141
   3 hydroxy cis myristol 7 en + ATP + Coenzyme A -> (R)-3-hydroxy-cis-myristol-7-eoyl-CoA + AMP + Diphosphate  (cytosol)

37. R  Hydroxyacyl CoANADP oxidoreductase
   3 oxo 5Z 8Z tetradec dienyl CoA + H+ + Nicotinamide adenine dinucleotide phosphate - reduced <-> 3 hydroxy 5Z 8Z tetradecedienyl CoA + Nicotinamide adenine dinucleotide phosphate  (cytosol)
   Genes: AAFOLC_09690

38. 3 hydroxyacyl Coa dehydratase   3R  3 hydroxy 5Z 8Z  tetradecedienyl CoA
   3 hydroxy 5Z 8Z tetradecedienyl CoA <-> H2O + Trans cis cis tetradec 2 5 8 trienoyl CoA  (cytosol)
   Genes: AAFOLC_13640

39. R hydroxy acyl CoA thioesterase  C142
   3 hydroxy 5Z 8Z tetradecedienyl CoA + H2O -> 3 hydroxy 5Z 8Z tetradecedienic acid + Coenzyme A + H+  (cytosol)
   Genes: AAFOLC_00890

40. 3R  3 Hydroxyacyl CoANADP oxidoreductase, EC 1.1.1.36
   3-Oxohexanoyl-CoA + H+ + Nicotinamide adenine dinucleotide phosphate - reduced <-> (R)-Hydroxyhexanoyl-CoA + Nicotinamide adenine dinucleotide phosphate  (cytosol)
   Genes: AAFOLC_09690

41. 3 hydroxyacyl Coa dehydratase   3R  3 hydroxyhexanoyl CoA
   (R)-Hydroxyhexanoyl-CoA <-> H2O + Trans-Hex-2-enoyl-CoA  (cytosol)
   Genes: AAFOLC_09565 or AAFOLC_13640

42. R hydroxy acyl CoA thioesterase  C60
   (R)-Hydroxyhexanoyl-CoA + H2O -> 3 hydroxyhexanoic acid + Coenzyme A + H+  (cytosol)
   Genes: AAFOLC_00890

43. R 3 Hydroxyacid Acyl CoA Synthetase  C60
   3 hydroxyhexanoic acid + ATP + Coenzyme A -> (R)-Hydroxyhexanoyl-CoA + AMP + Diphosphate  (cytosol)

44. 3R  3 Hydroxyacyl CoANADP oxidoreductase
   3 oxoheptanoyl CoA + H+ + Nicotinamide adenine dinucleotide phosphate - reduced <-> 3 Hydroxyheptanoyl CoA + Nicotinamide adenine dinucleotide phosphate  (cytosol)
   Genes: AAFOLC_09690

45. 3 hydroxyacyl Coa dehydratase   3R  3 hydroxyheptanoyl CoA
   3 Hydroxyheptanoyl CoA <-> H2O + Hep 2 enoyl CoA  (cytosol)
   Genes: AAFOLC_09565 or AAFOLC_13640

46. R hydroxy acyl CoA thioesterase  C70
   3 Hydroxyheptanoyl CoA + H2O -> 3 hydroxyheptanoic acid + Coenzyme A + H+  (cytosol)
   Genes: AAFOLC_00890

47. 3R  3 Hydroxyacyl CoANADP oxidoreductase, EC 1.1.1.36
   3-Oxooctanoyl-CoA + H+ + Nicotinamide adenine dinucleotide phosphate - reduced <-> (R)-Hydroxyoctanoyl-CoA + Nicotinamide adenine dinucleotide phosphate  (cytosol)
   Genes: AAFOLC_09690

48. 3 hydroxyacyl Coa dehydratase   3R  3 hydroxyoctanoyl CoA
   (R)-Hydroxyoctanoyl-CoA <-> H2O + Trans-Oct-2-enoyl-CoA  (cytosol)
   Genes: AAFOLC_09565 or AAFOLC_13640

49. R hydroxy acyl CoA thioesterase  C80
   (R)-Hydroxyoctanoyl-CoA + H2O -> 3 hydroxyoctanoic acid + Coenzyme A + H+  (cytosol)
   Genes: AAFOLC_00890

50. R 3 Hydroxyacid Acyl CoA Synthetase  C80
   3 hydroxyoctanoic acid + ATP + Coenzyme A -> (R)-Hydroxyoctanoyl-CoA + AMP + Diphosphate  (cytosol)

51. 3R  3 Hydroxyacyl CoANADP oxidoreductase
   3 Oxononanoyl CoA + H+ + Nicotinamide adenine dinucleotide phosphate - reduced <-> 3 Hydroxynonanoyl CoA + Nicotinamide adenine dinucleotide phosphate  (cytosol)
   Genes: AAFOLC_09690

52. 3 hydroxyacyl Coa dehydratase   3R  3 hydroxynonanoyl CoA
   3 Hydroxynonanoyl CoA <-> H2O + Nona 2 enoyl CoA  (cytosol)
   Genes: AAFOLC_09565 or AAFOLC_13640

53. R hydroxy acyl CoA thioesterase  C90
   3 Hydroxynonanoyl CoA + H2O -> 3 hydroxynonanoic acid + Coenzyme A + H+  (cytosol)
   Genes: AAFOLC_00890

54. R  Hydroxyacyl CoANADP oxidoreductase
   3 Oxophenyldecanoyl CoA + H+ + Nicotinamide adenine dinucleotide phosphate - reduced <-> 3 Hydroxyphenyldecanoyl CoA + Nicotinamide adenine dinucleotide phosphate  (cytosol)
   Genes: AAFOLC_09690

55. 3 hydroxyacyl Coa dehydratase   3R  3 hydroxyphenyldecanoyl CoA
   3 Hydroxyphenyldecanoyl CoA <-> H2O + Phenyl deca 2 enoyl CoA  (cytosol)
   Genes: AAFOLC_13640

56. R hydroxy phenyl acyl CoA thioesterase  Phenyl C100
   3 Hydroxyphenyldecanoyl CoA + H2O -> 3 Hydroxy 10 phenyldecanoic acid + Coenzyme A + H+  (cytosol)
   Genes: AAFOLC_00890

57. R  Hydroxyacyl CoANADP oxidoreductase
   3 Oxophenylbutanoyl CoA + H+ + Nicotinamide adenine dinucleotide phosphate - reduced <-> 3 Hydroxyphenylbutanoyl CoA + Nicotinamide adenine dinucleotide phosphate  (cytosol)
   Genes: AAFOLC_09690

58. 3 hydroxyacyl Coa dehydratase   3R  3 hydroxyphenylbutanoyl CoA
   3 Hydroxyphenylbutanoyl CoA <-> H2O + 4 Phenyl but 2 enoyl CoA  (cytosol)
   Genes: AAFOLC_13640

59. R hydroxy phenyl acyl CoA thioesterase  Phenyl C40
   3 Hydroxyphenylbutanoyl CoA + H2O -> 3 Hydroxyphenylbutanoic acid + Coenzyme A + H+  (cytosol)
   Genes: AAFOLC_00890

60. R  Hydroxyacyl CoANADP oxidoreductase
   3 Oxophenylpentanoyl CoA + H+ + Nicotinamide adenine dinucleotide phosphate - reduced <-> 3 Hydroxyphenylpentanoyl CoA + Nicotinamide adenine dinucleotide phosphate  (cytosol)
   Genes: AAFOLC_09690

61. 3 hydroxyacyl Coa dehydratase   3R  3 hydroxyphenylpentanoyl CoA
   3 Hydroxyphenylpentanoyl CoA <-> H2O + Phenyl pent 2 enoyl CoA  (cytosol)
   Genes: AAFOLC_09565 or AAFOLC_13640

62. R hydroxy phenyl acyl CoA thioesterase  Phenyl C50
   3 Hydroxyphenylpentanoyl CoA + H2O -> 3 Hydroxy 5 phenylpentanoic acic + Coenzyme A + H+  (cytosol)
   Genes: AAFOLC_00890

63. R 3 Hydroxyacid Acyl CoA Synthetase  Phenyl C50
   3 Hydroxy 5 phenylpentanoic acic + ATP + Coenzyme A -> 3 Hydroxyphenylpentanoyl CoA + AMP + Diphosphate  (cytosol)

64. R  Hydroxyacyl CoANADP oxidoreductase
   3 Oxophenylhexanoyl CoA + H+ + Nicotinamide adenine dinucleotide phosphate - reduced <-> 3 Hydroxyphenylhexanoyl CoA + Nicotinamide adenine dinucleotide phosphate  (cytosol)
   Genes: AAFOLC_09690

65. 3 hydroxyacyl Coa dehydratase   3R  3 hydroxyphenylhexanoyl CoA
   3 Hydroxyphenylhexanoyl CoA <-> H2O + Phenyl hexa 2 enoyl CoA  (cytosol)
   Genes: AAFOLC_09565 or AAFOLC_13640

66. R hydroxy phenyl acyl CoA thioesterase  Phenyl C60
   3 Hydroxyphenylhexanoyl CoA + H2O -> 3 Hydroxy 6 phenylhexanoic acid + Coenzyme A + H+  (cytosol)
   Genes: AAFOLC_00890

67. R 3 Hydroxyacid Acyl CoA Synthetase  Phenyl C60
   3 Hydroxy 6 phenylhexanoic acid + ATP + Coenzyme A -> 3 Hydroxyphenylhexanoyl CoA + AMP + Diphosphate  (cytosol)

68. R  Hydroxyacyl CoANADP oxidoreductase
   3 Oxophenylheptanoyl CoA + H+ + Nicotinamide adenine dinucleotide phosphate - reduced <-> 3 Hydroxyphenylheptanoyl CoA + Nicotinamide adenine dinucleotide phosphate  (cytosol)
   Genes: AAFOLC_09690

69. 3 hydroxyacyl Coa dehydratase   3R  3 hydroxyphenylheptanoyl CoA
   3 Hydroxyphenylheptanoyl CoA <-> H2O + Phenyl hepta 2 enoyl CoA  (cytosol)
   Genes: AAFOLC_09565 or AAFOLC_13640

70. R hydroxy phenyl acyl CoA thioesterase  Phenyl C70
   3 Hydroxyphenylheptanoyl CoA + H2O -> 3 Hydroxy 7 phenylheptanoic acid + Coenzyme A + H+  (cytosol)
   Genes: AAFOLC_00890

71. R  Hydroxyacyl CoANADP oxidoreductase
   3 Oxophenyloctanoyl CoA + H+ + Nicotinamide adenine dinucleotide phosphate - reduced <-> 3 Hydroxyphenyloctanoyl CoA + Nicotinamide adenine dinucleotide phosphate  (cytosol)
   Genes: AAFOLC_09690

72. 3 hydroxyacyl Coa dehydratase   3R  3 hydroxyphenyloctanoyl CoA
   3 Hydroxyphenyloctanoyl CoA <-> H2O + Phenyl octa 2 enoyl CoA  (cytosol)
   Genes: AAFOLC_09565 or AAFOLC_13640

73. R hydroxy phenyl acyl CoA thioesterase  Phenyl C80
   3 Hydroxyphenyloctanoyl CoA + H2O -> 3 Hydroxy 8 phenyloctanoic acid + Coenzyme A + H+  (cytosol)
   Genes: AAFOLC_00890

74. R  Hydroxyacyl CoANADP oxidoreductase
   3 Oxophenylnonanoyl CoA + H+ + Nicotinamide adenine dinucleotide phosphate - reduced <-> 3 Hydroxyphenylnonanoyl CoA + Nicotinamide adenine dinucleotide phosphate  (cytosol)
   Genes: AAFOLC_09690

75. 3 hydroxyacyl Coa dehydratase   3R  3 hydroxyphenylnonanoyl CoA
   3 Hydroxyphenylnonanoyl CoA <-> H2O + Phenyl nona 2 enoyl CoA  (cytosol)
   Genes: AAFOLC_09565 or AAFOLC_13640

76. R hydroxy phenyl acyl CoA thioesterase  Phenyl C90
   3 Hydroxyphenylnonanoyl CoA + H2O -> 3 Hydroxy 9 phenylnonanoic acid + Coenzyme A + H+  (cytosol)
   Genes: AAFOLC_00890

77. R  Hydroxyacyl CoANADP oxidoreductase
   3 Oxo 6 acetylthiohexanoyl CoA + H+ + Nicotinamide adenine dinucleotide phosphate - reduced <-> 3 Hydroxy 6 acetylthiohexanoyl CoA + Nicotinamide adenine dinucleotide phosphate  (cytosol)
   Genes: AAFOLC_09690

78. 3 hydroxyacyl Coa dehydratase   3R  3 hydroxy 6 acetylthiohexanoyl CoA
   3 Hydroxy 6 acetylthiohexanoyl CoA <-> 6 acetylthiohex 2 enoyl CoA + H2O  (cytosol)
   Genes: AAFOLC_09565 or AAFOLC_13640

79. R hydroxy acetylthio acyl CoA thioesterase  Acetylthio C60
   3 Hydroxy 6 acetylthiohexanoyl CoA + H2O -> 3 Hydroxy 6acetylthiohexanoic acid + Coenzyme A + H+  (cytosol)
   Genes: AAFOLC_00890

80. R 3 Hydroxyacid Acyl CoA Synthetase  Acetylthio C60
   3 Hydroxy 6acetylthiohexanoic acid + ATP + Coenzyme A -> 3 Hydroxy 6 acetylthiohexanoyl CoA + AMP + Diphosphate  (cytosol)

81. R 3 Hydroxyacid Acyl CoA Synthetase  C160
   3 Hydroxyhexadecanoic acid + ATP + Coenzyme A -> 3 Hydroxyhexadecanoyl CoA + AMP + Diphosphate  (cytosol)

82. 3 hydroxyacyl Coa dehydratase   3R  3 hydroxyhexadecanoyl CoA
   3 Hydroxyhexadecanoyl CoA <-> H2O + Trans-Hexadec-2-enoyl-CoA  (cytosol)
   Genes: AAFOLC_13640

83. R hydroxy acyl CoA thioesterase  C160
   3 Hydroxyhexadecanoyl CoA + H2O -> 3 Hydroxyhexadecanoic acid + Coenzyme A + H+  (cytosol)
   Genes: AAFOLC_00890

84. R 3 Hydroxyacid Acyl CoA Synthetase  Acetylthio C40
   3 Hydroxy 4 acetylthiobutanoic acid + ATP + Coenzyme A -> 3 Hydroxy 4 acetylthiobutanyl CoA + AMP + Diphosphate  (cytosol)

85. 3 hydroxyacyl Coa dehydratase   3R  3 hydroxy 4 acetylthiobutanoyl CoA
   3 Hydroxy 4 acetylthiobutanyl CoA <-> 4 acetylthiobut 2 enoyl CoA + H2O  (cytosol)
   Genes: AAFOLC_13640

86. R hydroxy acetylthio acyl CoA thioesterase  Acetylthio C40
   3 Hydroxy 4 acetylthiobutanyl CoA + H2O -> 3 Hydroxy 4 acetylthiobutanoic acid + Coenzyme A + H+  (cytosol)
   Genes: AAFOLC_00890

Subsystem: PHAs Metabolism